PHENYLALANINE METABOLISM in an organism or community that the file does not name
Subsystem of Reduced_model_CF_ZeLa_P8_Bio147 (LewisLabUCSD/iCHO3K), a genome-scale metabolic model of an organism or community that the file does not name. It holds 10 reactions and 28 genes.

1. Phenylacetaldehyde:NAD+ oxidoreductase Phenylalanine metabolism / Styrene degradation EC:1.2.1.5 EC:1.2.1.39 (ALDD19x)
   h2o + NAD+ + phenylacetaldehyde ⇌ 2 H+ + NADH + phenylacetic acid  (cytosol)
   Genes: Aldh1a3 or LOC100755596 or LOC100761706 or LOC100768654 or LOC100757658 or LOC100757371 or LOC100768367 or Aldh7a1 or Aldh9a1 or Aldh3b2 or Aldh1a2 or LOC100756470 or Aldh8a1

2. aldehyde dehydrogenase (phenylacetaldehyde, NADP) (ALDD19x_P), EC 1.2.1.19, 1.2.1.5
   h2o + NADP+ + phenylacetaldehyde → 2 H+ + NADPH + phenylacetic acid  (cytosol)
   Genes: Aldh1a3 or LOC100755596 or LOC100757658 or LOC100757371 or Aldh3b2 or LOC100756470

3. Catechol O-Methyltransferase (HMR_6755)
   s-adenosyl-l-methionine + 3,4-dihydroxymandelate ⇌ H+ + s-adenosyl-l-homocysteine + 3-methoxy-4-hydroxymandelate  (cytosol)
   Genes: Comt or LOC100751123

4. Peroxidase (HMR_6813)
   H+ [cytosol] + 2 h2o [cytosol] + H+ [endoplasmic reticulum] + 5,6-Dihydroxyindole [cytosol] ⇌ hydrogen peroxide [cytosol] + 2 h2o [endoplasmic reticulum] + dopamine o-quinone [cytosol]
   Genes: LOC100757792 or Tpo or Prdx6 or Lpo or Epx

5. phenylalanine transaminase (PHETA1), EC 2.6.1.1, 2.6.1.5, 2.6.1.57
   2-oxoglutarate + l-phenylalanine ⇌ l-glutamate(1-) + phenylpyruvate  (cytosol)
   Genes: Got1 or Got1l1

6. Phenylpyruvate:oxygen oxidoreductase (hydroxylating,decarboxylating) (PPOR), EC 1.13.11.27
   o2 + phenylpyruvate → co2 + 2-hydroxyphenylacetate  (cytosol)
   Genes: Hpd or Hpdl

7. phenylalanine transaminase (m) (PHETA1m), EC 2.6.1.1, 2.6.1.5, 2.6.1.57
   2-oxoglutarate + l-phenylalanine ⇌ l-glutamate(1-) + phenylpyruvate  (mitochondrion)
   Genes: Tat or Got2

8. L-Phenylalanine,tetrahydrobiopterin:oxygen oxidoreductase (4-hydroxylating) (PHETHPTOX2)
   o2 + l-phenylalanine + tetrahydrobiopterin → l-tyrosine + tetrahydrobiopterin-4a-carbinolamine  (cytosol)
   Genes: Pah

9. L-Tyrosine:Oxygen Oxidoreductase (HMR_6729)
   hydrogen peroxide + l-tyrosine → h2o + 3,4-dihydroxy-l-phenylalanine; L-Dopa  (cytosol)
   Genes: LOC100752294

10. L-Tyrosine, L-Dopa:Oxygen Oxidoreductase (HMR_6874)
   o2 + l-tyrosine → h2o + l-dopaquinone  (cytosol)
   Genes: LOC100752294